C5-Branched dibasic acid metabolism - Acidithiobacillus caldus SM-1
KEGG pathway acu00660
Organism: Acidithiobacillus caldus SM-1 (Prokaryotes > Bacteria > other Pseudomonadota > Acidithiobacillus)
Genes are placed on KEGG's reference pathway by orthology. The organism may not use every step.
Class: Metabolism > Carbohydrate metabolism

Isoleucine biosynthesis, pyruvate => 2-oxobutanoate (module M00535, partly present)
(1) Pyruvate => (R)-2-Methylmalate. Reaction R07399. No gene is listed for this step.
(2) (R)-2-Methylmalate <=> 2-Methylmaleate. (R)-2-Methylmalate <=> 2-Methylmaleate + H2O (R03896, EC 4.2.1.35). Catalysed by 3-isopropylmalate/(R)-2-methylmalate dehydratase large subunit: Atc_0640; 3-isopropylmalate/(R)-2-methylmalate dehydratase small subunit: Atc_0642.
(3) 2-Methylmaleate <=> D-erythro-3-Methylmalate. 2-Methylmaleate + H2O <=> D-erythro-3-Methylmalate (R03898, EC 4.2.1.35). Catalysed by 3-isopropylmalate/(R)-2-methylmalate dehydratase large subunit: Atc_0640; 3-isopropylmalate/(R)-2-methylmalate dehydratase small subunit: Atc_0642.
(4) D-erythro-3-Methylmalate <=> 2-Oxobutanoate. 2-Oxobutanoate + CO2 + NADH + H+ <=> D-erythro-3-Methylmalate + NAD+ (R00994, EC 1.1.1.85). Catalysed by 3-isopropylmalate dehydrogenase: Atc_2177.

Further reactions
Pyruvate => (S)-2-Acetolactate. (S)-2-Acetolactate + CO2 <=> 2 Pyruvate (R00226, EC 2.2.1.6). Catalysed by acetolactate synthase I/II/III large subunit: Atc_1766; acetolactate synthase I/III small subunit: Atc_1765.
Itaconate <=> Itaconyl-CoA. ATP + Itaconate + CoA <=> ADP + Orthophosphate + Itaconyl-CoA (R02404, EC 6.2.1.5). Catalysed by succinyl-CoA synthetase alpha subunit: Atc_2437; succinyl-CoA synthetase beta subunit: Atc_2439.
